Starch and sucrose metabolism in Pseudomonas fragi F1794
Subsystem of AGORA2 Pseudomonas fragi F1794, a genome-scale metabolic model of Pseudomonas fragi F1794, version 2.01. It holds 9 reactions and 6 genes.
Reactions are grouped by the subsystem they have in other AGORA2 strains.

1. Amylomaltase (maltotriose), EC 2.4.1.25
   Maltose + maltotriose => D-glucose + Maltotetraose  (cytoplasm)
   Genes: CJU80_RS13215

2. Amylomaltase (maltotetraose), EC 2.4.1.25
   Maltose + Maltotetraose => D-glucose + maltopentaose  (cytoplasm)
   Genes: CJU80_RS13215

3. Amylomaltase (maltopentaose), EC 2.4.1.25
   Maltose + maltopentaose => D-glucose + Maltohexaose  (cytoplasm)
   Genes: CJU80_RS13215

4. Amylomaltase (maltohexaose), EC 2.4.1.25
   Maltose + Maltohexaose => D-glucose + maltoheptaose  (cytoplasm)
   Genes: CJU80_RS13215

5. 1,4-beta-D-Glucan glucohydrolase, reversible, EC 3.2.1.21
   cellobiose + H2O <=> 2 beta D-glucose  (cytoplasm)
   Genes: CJU80_RS17680

6. beta-fructofuranosidase, EC 3.2.1.26
   H2O + Sucrose 6-phosphate => D-Fructose + D-Glucose 6-phosphate  (cytoplasm)
   Genes: CJU80_RS04305

7. glycogen synthase (ADPGlc), EC 2.4.1.21
   ADP alpha-D-glucoside(2-) => ADP + Glycogen + H+  (cytoplasm)
   Genes: CJU80_RS13220

8. glycogen phosphorylase
   Glycogen + phosphate => D-Glucose 1-phosphate  (cytoplasm)
   Genes: CJU80_RS01345

9. trehalose-6-phosphate hydrolase, EC 3.2.1.93
   H2O + alpha,alpha-Trehalose 6-phosphate => D-Glucose 6-phosphate + D-glucose  (cytoplasm)
   Genes: CJU80_RS08200

Genes: CJU80_RS13215, CJU80_RS17680, CJU80_RS04305, CJU80_RS01345, CJU80_RS13220, CJU80_RS08200